One subsystem of SRR9220072.asm1 (Gibbons-Lab/2021_microbiome_course_data), a genome-scale metabolic model of an organism or community that the file does not name: 5 reactions and 3 genes.
The model file names no subsystems; reactions are grouped by the subsystem or pathway that their identifiers have in BiGG, VMH, KEGG or MetaCyc, so a group may be only a fragment of its pathway.

1. Methylcrotonoyl-CoA carboxylase, EC 6.4.1.4
   3-Methylbut-2-enoyl-CoA + ATP + Bicarbonate → 3-Methylglutaconyl-CoA + ADP + H+ + Phosphate  (cytosol)
   Genes: k141_20_289 and k141_20_290
   KEGG R04138; MetaNetX MNXR101411

2. Methylglutaconyl-CoA hydratase, EC 4.2.1.18
   3-Methylglutaconyl-CoA + H2O ⇌ Hydroxymethylglutaryl CoA  (cytosol)
   MetaNetX MNXR101513

3. 2-oxoisovalerate dehydrogenase (acylating; 4-methyl-2-oxopentaoate), EC 1.2.1.25
   4-Methyl-2-oxopentanoate + Coenzyme A + Nicotinamide adenine dinucleotide ⇌ CO2 + Isovaleryl-CoA + Nicotinamide adenine dinucleotide - reduced  (cytosol)
   Genes: k141_19_533
   Rhea 25177, 25178; KEGG R01651; MetaNetX MNXR102172

4. 2-oxoisovalerate dehydrogenase (acylating; 3-methyl-2-oxobutanoate), EC 1.2.1.25
   3-Methyl-2-oxobutanoate + Coenzyme A + Nicotinamide adenine dinucleotide → CO2 + Isobutyryl-CoA + Nicotinamide adenine dinucleotide - reduced  (cytosol)
   Genes: k141_19_533
   Rhea 13997, 13998; KEGG R01210; MetaNetX MNXR102173

5. 2-oxoisovalerate dehydrogenase (acylating; 3-methyl-2-oxopentanoate), EC 1.2.1.25
   (S)-3-Methyl-2-oxopentanoate + Coenzyme A + Nicotinamide adenine dinucleotide → 2-Methylbutanoyl-CoA + CO2 + Nicotinamide adenine dinucleotide - reduced  (cytosol)
   Genes: k141_19_533
   Rhea 30907, 30908; MetaNetX MNXR102174

Genes: k141_20_289, k141_20_290, k141_19_533

Subsystem: Valine, leucine and isoleucine degradation